Carotenoid biosynthesis - Marinobacter sp. BSs20148
KEGG pathway mbs00906
Organism: Marinobacter sp. BSs20148 (Prokaryotes > Bacteria > other Gammaproteobacteria > Marinobacter)
Genes are placed on KEGG's reference pathway by orthology. The organism may not use every step.
Class: Metabolism > Metabolism of terpenoids and polyketides

Lycopene biosynthesis, geranylgeranyl-PP => lycopene (module M00097, complete in this genome):
(1) Geranylgeranyl diphosphate => Prephytoene diphosphate. 2 Geranylgeranyl diphosphate <=> Diphosphate + Prephytoene diphosphate (R02065, EC 2.5.1.32). Catalysed by 15-cis-phytoene synthase: crtB (MRBBS_2790).
(2) Prephytoene diphosphate => 15-cis-Phytoene. Prephytoene diphosphate <=> Diphosphate + 15-cis-Phytoene (R04218, EC 2.5.1.32). Catalysed by 15-cis-phytoene synthase: crtB.
(3) 15-cis-Phytoene => 15,9'-dicis-Phytofluene. Reaction R09653. No gene is listed for this step.
(4) 15,9'-dicis-Phytofluene => 9,15,9'-tricis-zeta-Carotene. Reaction R09654. No gene is listed for this step.
(5) 9,15,9'-tricis-zeta-Carotene => 9,9'-dicis-zeta-Carotene. Reaction R09655. No gene is listed for this step.
(6) 9,9'-dicis-zeta-Carotene => 7,9,9'-tricis-Neurosporene. Reaction R09656. No gene is listed for this step.
(7) 7,9,9'-tricis-Neurosporene => 7,9,7',9'-tetracis-Lycopene. Reaction R09658. No gene is listed for this step.
(8) 7,9,7',9'-tetracis-Lycopene => Lycopene. Reaction R07512. No gene is listed for this step.
(9) From the product of step 2: 15-cis-Phytoene => all-trans-Phytofluene. 15-cis-Phytoene + Acceptor <=> all-trans-Phytofluene + Reduced acceptor (R09692, EC 1.3.99.28, 1.3.99.29, 1.3.99.31). Catalysed by phytoene desaturase: crtI (MRBBS_2791).
(10) all-trans-Phytofluene => all-trans-zeta-Carotene. all-trans-Phytofluene + Acceptor <=> all-trans-zeta-Carotene + Reduced acceptor (R04787, EC 1.3.99.28, 1.3.99.29, 1.3.99.31). Catalysed by phytoene desaturase: crtI.
(11) all-trans-zeta-Carotene => all-trans-Neurosporene. all-trans-zeta-Carotene + Reduced acceptor + Oxygen <=> all-trans-Neurosporene + 2 H2O + Acceptor (R04798, EC 1.3.99.26, 1.3.99.28, 1.3.99.31). Catalysed by phytoene desaturase: crtI.
(12) all-trans-Neurosporene => Lycopene. all-trans-Neurosporene + Reduced acceptor + Oxygen <=> Lycopene + Acceptor + 2 H2O (R04800, EC 1.3.99.26, 1.3.99.31). Catalysed by phytoene desaturase: crtI.

Zeaxanthin biosynthesis, lycopene => beta-carotene => zeaxanthin (module M01045, partly present):
(1) Lycopene <=> gamma-Carotene (R05341, EC 5.5.1.19). Catalysed by lycopene beta-cyclase: MRBBS_2789.
(2) gamma-Carotene <=> beta-Carotene (R03824, EC 5.5.1.19). Catalysed by lycopene beta-cyclase: MRBBS_2789.
(3) beta-Carotene => beta-Cryptoxanthin. Reaction R07558. No gene is listed for this step.
(4) beta-Cryptoxanthin => Zeaxanthin. Reaction R07559. No gene is listed for this step.

Further reactions:
delta-Carotene <=> alpha-Carotene (R06962, EC 5.5.1.19). Catalysed by lycopene beta-cyclase: MRBBS_2789.
Prephytoene diphosphate => 15-cis-Phytoene. Prephytoene diphosphate <=> all-trans-Phytoene + Diphosphate (R07270, EC 2.5.1.32). Catalysed by 15-cis-phytoene synthase: crtB.
all-trans-Neurosporene <=> beta-Zeacarotene (R04801, EC 5.5.1.19). Catalysed by lycopene beta-cyclase: MRBBS_2789.
beta-Zeacarotene <=> 7,8-Dihydro-beta-carotene (R07856, EC 5.5.1.19). Catalysed by lycopene beta-cyclase: MRBBS_2789.

Modules complete in this genome:
Lycopene biosynthesis, geranylgeranyl-PP => lycopene (M00097)
